A KEGG organism pathway
Organism: Dehalogenimonas formicexedens (Prokaryotes > Bacteria > Chloroflexota > Dehalogenimonas)
Projected from a reference pathway through KEGG orthologs, so not all of it need apply to this organism.

[Reaction sequence 1]
Step 1: D-Fructose 6-phosphate + D-Glyceraldehyde 3-phosphate <=> D-Erythrose 4-phosphate + D-Xylulose 5-phosphate (R01067, EC 2.2.1.1). Catalysed by transketolase: tktA|tktB (Dform_00796).
Step 2: D-Erythrose 4-phosphate + D-Fructose 6-phosphate <=> Sedoheptulose 7-phosphate + D-Glyceraldehyde 3-phosphate. Sedoheptulose 7-phosphate + D-Glyceraldehyde 3-phosphate <=> D-Erythrose 4-phosphate + D-Fructose 6-phosphate (R08575, EC 2.2.1.2). Catalysed by transaldolase: talA|talB (Dform_02098).
Step 3: Sedoheptulose 7-phosphate + D-Glyceraldehyde 3-phosphate <=> D-Ribose 5-phosphate + D-Xylulose 5-phosphate (R01641, EC 2.2.1.1). Catalysed by transketolase: tktA|tktB.
Step 4: D-Xylulose 5-phosphate <=> D-Ribulose 5-phosphate. D-Ribulose 5-phosphate <=> D-Xylulose 5-phosphate (R01529, EC 5.1.3.1). Catalysed by ribulose-phosphate 3-epimerase: rpe (Dform_00794).
Step 5: D-Ribulose 5-phosphate <=> D-Ribose 5-phosphate. D-Ribose 5-phosphate <=> D-Ribulose 5-phosphate (R01056, EC 5.3.1.6). Catalysed by ribose 5-phosphate isomerase B: rpiB (Dform_00724), rpiB (Dform_00795).

[Reaction sequence 2]
Step 1: L-Serine => O-Acetyl-L-serine. L-Serine + Acetyl-CoA <=> O-Acetyl-L-serine + CoA (R00586, EC 2.3.1.30). Catalysed by serine O-acetyltransferase: cysE (Dform_01439).
Step 2: O-Acetyl-L-serine + Hydrogen sulfide => L-Cysteine. O-Acetyl-L-serine + Hydrogen sulfide <=> L-Cysteine + Acetate (R00897, EC 2.5.1.47). Catalysed by cysteine synthase: cysK (Dform_00097).

[Reaction sequence 3 (genes listed for only part of it)]
Step 1: alpha-D-Glucose => alpha-D-Glucose 6-phosphate. ATP + alpha-D-Glucose <=> ADP + alpha-D-Glucose 6-phosphate (R01786, EC 2.7.1.2). Catalysed by glucokinase: Dform_00356, glk (Dform_01095).
Step 2: alpha-D-Glucose 6-phosphate <=> D-Fructose 6-phosphate (R13199, EC 5.3.1.9). Catalysed by glucose/mannose-6-phosphate isomerase: pgi-pmi (Dform_00227).
Step 3: D-Fructose 6-phosphate => D-Fructose 1,6-bisphosphate. ATP + D-Fructose 6-phosphate <=> ADP + D-Fructose 1,6-bisphosphate (R00756, EC 2.7.1.11). Catalysed by 6-phosphofructokinase 1: pfkA (Dform_01426).
Step 4: D-Fructose 1,6-bisphosphate <=> Glycerone phosphate + D-Glyceraldehyde 3-phosphate (R01068, EC 4.1.2.13). Catalysed by fructose 1,6-bisphosphate aldolase/phosphatase: Dform_01193.
Step 5: Glycerone phosphate <=> D-Glyceraldehyde 3-phosphate. D-Glyceraldehyde 3-phosphate <=> Glycerone phosphate (R01015, EC 5.3.1.1). Catalysed by triosephosphate isomerase (TIM): tpiA (Dform_00838).
Step 6: D-Glyceraldehyde 3-phosphate <=> 3-Phospho-D-glyceroyl phosphate. D-Glyceraldehyde 3-phosphate + Orthophosphate + NAD+ <=> 3-Phospho-D-glyceroyl phosphate + NADH + H+ (R01061, EC 1.2.1.12, 1.2.1.59). Catalysed by glyceraldehyde 3-phosphate dehydrogenase (phosphorylating): gapA (Dform_00972); glyceraldehyde-3-phosphate dehydrogenase (NAD(P)+) (phosphorylating): gap2 (Dform_01359). Alternatively: D-Glyceraldehyde 3-phosphate + Orthophosphate + NADP+ <=> 3-Phospho-D-glyceroyl phosphate + NADPH + H+ (R01063, EC 1.2.1.59). Catalysed by glyceraldehyde-3-phosphate dehydrogenase (NAD(P)+) (phosphorylating): gap2.
Step 7: 3-Phospho-D-glyceroyl phosphate <=> 3-Phospho-D-glycerate. Reaction R01512. No gene is listed for this step.
Step 8: 3-Phospho-D-glycerate <=> 2-Phospho-D-glycerate. 2-Phospho-D-glycerate <=> 3-Phospho-D-glycerate (R01518, EC 5.4.2.12). Catalysed by 2,3-bisphosphoglycerate-independent phosphoglycerate mutase: apgM (Dform_00032), apgM (Dform_00837).
Step 9: 2-Phospho-D-glycerate <=> Phosphoenolpyruvate. 2-Phospho-D-glycerate <=> Phosphoenolpyruvate + H2O (R00658, EC 4.2.1.11). Catalysed by enolase 1/2/3: eno (Dform_00969).
Step 10: Phosphoenolpyruvate => Pyruvate. ATP + Pyruvate <=> ADP + Phosphoenolpyruvate (R00200, EC 2.7.1.40). Catalysed by pyruvate kinase: pyk (Dform_00536).

[Reaction sequence 4 (genes listed for only part of it)]
Step 1: beta-D-Glucose 6-phosphate => D-Glucono-1,5-lactone 6-phosphate. Reaction R02736 or R10907. No gene is listed for this step.
Step 2: D-Glucono-1,5-lactone 6-phosphate => 6-Phospho-D-gluconate. Reaction R02035. No gene is listed for this step.
Step 3: 6-Phospho-D-gluconate => D-Ribulose 5-phosphate. 6-Phospho-D-gluconate + NADP+ <=> D-Ribulose 5-phosphate + CO2 + NADPH + H+ (R01528, EC 1.1.1.44). Catalysed by 6-phosphogluconate dehydrogenase: gnd|gntZ (Dform_00355), gnd|gntZ (Dform_00359). Alternatively: 6-Phospho-D-gluconate + NAD+ <=> D-Ribulose 5-phosphate + CO2 + NADH + H+ (R10221, EC 1.1.1.343). Catalysed by 6-phosphogluconate dehydrogenase: gnd|gntZ.
Step 4: D-Ribulose 5-phosphate <=> D-Xylulose 5-phosphate. Reaction R01529 (rpe), as in step 4 of reaction sequence 1.
Step 5: From the product of step 3: D-Ribulose 5-phosphate <=> D-Ribose 5-phosphate. Reaction R01056 (rpiB), as in step 5 of reaction sequence 1.
Step 6: D-Ribose 5-phosphate + D-Xylulose 5-phosphate <=> Sedoheptulose 7-phosphate + D-Glyceraldehyde 3-phosphate. Reaction R01641 (tktA|tktB), as in step 3 of reaction sequence 1.
Step 7: Sedoheptulose 7-phosphate + D-Glyceraldehyde 3-phosphate <=> D-Erythrose 4-phosphate + D-Fructose 6-phosphate. Reaction R08575 (talA|talB), as in step 2 of reaction sequence 1.
Step 8: D-Erythrose 4-phosphate + D-Xylulose 5-phosphate <=> D-Fructose 6-phosphate + D-Glyceraldehyde 3-phosphate. Reaction R01067 (tktA|tktB), as in step 1 of reaction sequence 1.
Step 9: D-Fructose 6-phosphate <=> alpha-D-Glucose 6-phosphate. Reaction R13199 (pgi-pmi), as in step 2 of reaction sequence 3.
Step 10: alpha-D-Glucose 6-phosphate <=> beta-D-Glucose 6-phosphate (R02739, EC 5.3.1.9). Catalysed by glucose/mannose-6-phosphate isomerase: pgi-pmi.

[Reaction sequence 5 (genes listed for only part of it)]
Step 1: Acetyl-CoA <=> Pyruvate. 2 Reduced ferredoxin + Acetyl-CoA + CO2 + 2 H+ <=> 2 Oxidized ferredoxin + Pyruvate + CoA (R01196, EC 1.2.7.1, 1.2.7.11). Catalysed by pyruvate ferredoxin oxidoreductase alpha subunit: porA (Dform_00780); pyruvate ferredoxin oxidoreductase beta subunit: porB (Dform_00781); pyruvate ferredoxin oxidoreductase delta subunit: porD (Dform_00779); pyruvate ferredoxin oxidoreductase gamma subunit: porG (Dform_00778); 2-oxoglutarate/2-oxoacid ferredoxin oxidoreductase subunit alpha: korA|oorA (Dform_00621); 2-oxoglutarate/2-oxoacid ferredoxin oxidoreductase subunit beta: korB|oorB (Dform_00622).
Step 2: Pyruvate => Oxaloacetate. ATP + Pyruvate + HCO3- <=> ADP + Orthophosphate + Oxaloacetate (R00344, EC 6.4.1.1). Catalysed by pyruvate carboxylase subunit A: Dform_00452; pyruvate carboxylase subunit B: pycB (Dform_01260).
Step 3: Oxaloacetate <=> (S)-Malate. (S)-Malate + NAD+ <=> Oxaloacetate + NADH + H+ (R00342, EC 1.1.1.37). Catalysed by malate dehydrogenase: mdh (Dform_01254).
Step 4: (S)-Malate <=> Fumarate. (S)-Malate <=> Fumarate + H2O (R01082, EC 4.2.1.2). Catalysed by fumarate hydratase subunit alpha: fumA (Dform_01253); fumarate hydratase subunit beta: fumB (Dform_01252).
Step 5: Fumarate <=> Succinate. Reaction R10660. No gene is listed for this step.
Step 6: Succinate <=> Succinyl-CoA. Reaction R00405. No gene is listed for this step.
Step 7: Succinyl-CoA <=> 2-Oxoglutarate. 2 Reduced ferredoxin + Succinyl-CoA + CO2 + 2 H+ <=> 2 Oxidized ferredoxin + 2-Oxoglutarate + CoA (R01197, EC 1.2.7.11, 1.2.7.3). Catalysed by 2-oxoglutarate/2-oxoacid ferredoxin oxidoreductase subunit alpha: korA|oorA; 2-oxoglutarate/2-oxoacid ferredoxin oxidoreductase subunit beta: korB|oorB.

[Reaction sequence 6 (genes listed for only part of it)]
Step 1: Oxaloacetate + Acetyl-CoA <=> Citrate. Citrate + CoA <=> Acetyl-CoA + H2O + Oxaloacetate (R00351, EC 2.3.3.3). Catalysed by citrate (Re)-synthase: nifV (Dform_00040).
Step 2: Citrate => Isocitrate. Reaction R01325 then R01900 or R01324. No gene is listed for this step.
Step 3: Isocitrate <=> 2-Oxoglutarate. Isocitrate + NAD+ <=> 2-Oxoglutarate + CO2 + NADH + H+ (R00709, EC 1.1.1.41). Catalysed by isocitrate dehydrogenase (NAD+): Dform_01257.

[Further reactions]
* Crotonoyl-CoA <=> (S)-3-Hydroxybutanoyl-CoA. (S)-3-Hydroxybutanoyl-CoA <=> Crotonoyl-CoA + H2O (R03026, EC 4.2.1.150). Catalysed by short-chain-enoyl-CoA hydratase: Dform_01552.
* Acetoacetyl-CoA <=> Acetyl-CoA. 2 Acetyl-CoA <=> CoA + Acetoacetyl-CoA (R00238, EC 2.3.1.9). Catalysed by acetyl-CoA C-acetyltransferase: atoB|fadA (Dform_02193).
* Pyruvate => Phosphoenolpyruvate. ATP + Pyruvate + H2O <=> AMP + Phosphoenolpyruvate + Orthophosphate (R00199, EC 2.7.9.2). Catalysed by pyruvate, water dikinase: pps|ppsA (Dform_01081).
* D-Fructose 1,6-bisphosphate => D-Fructose 6-phosphate. D-Fructose 1,6-bisphosphate + H2O <=> D-Fructose 6-phosphate + Orthophosphate (R00762, EC 3.1.3.11). Catalysed by fructose 1,6-bisphosphate aldolase/phosphatase: Dform_01193.
* Glycine => L-Serine. 5,10-Methylenetetrahydrofolate + Glycine + H2O <=> Tetrahydrofolate + L-Serine (R00945, EC 2.1.2.1). Catalysed by glycine hydroxymethyltransferase: glyA (Dform_01543).
* D-Glycerate => 3-Phospho-D-glycerate. ATP + D-Glycerate <=> ADP + 3-Phospho-D-glycerate (R01514, EC 2.7.1.31). Catalysed by D-glycerate 3-kinase: Dform_00384.
* Coenzyme M 7-mercaptoheptanoylthreonine-phosphate heterodisulfide => Coenzyme B + Coenzyme M. Coenzyme B + Coenzyme M + 2 Oxidized ferredoxin <=> Coenzyme M 7-mercaptoheptanoylthreonine-phosphate heterodisulfide + 2 Reduced ferredoxin + 2 H+ (R11931, EC 1.8.7.3). Catalysed by heterodisulfide reductase subunit A2: hdrA (Dform_00893), hdrA (Dform_00920), hdrA (Dform_00941); heterodisulfide reductase subunit B2: hdrB (Dform_00942); heterodisulfide reductase subunit C2: hdrC (Dform_00943).
* Coenzyme M 7-mercaptoheptanoylthreonine-phosphate heterodisulfide => Coenzyme B + Coenzyme M. Coenzyme B + Coenzyme M + 2 Coenzyme F420 + 2 Reduced ferredoxin + 2 H+ <=> Coenzyme M 7-mercaptoheptanoylthreonine-phosphate heterodisulfide + 2 Reduced coenzyme F420 + 2 Oxidized ferredoxin (R11928, EC 1.8.98.4). Catalysed by heterodisulfide reductase subunit A2: hdrA; heterodisulfide reductase subunit B2: hdrB; heterodisulfide reductase subunit C2: hdrC.
* Coenzyme M 7-mercaptoheptanoylthreonine-phosphate heterodisulfide => Coenzyme B + Coenzyme M. Coenzyme B + Coenzyme M + 2 Reduced ferredoxin + 2 H+ <=> Coenzyme M 7-mercaptoheptanoylthreonine-phosphate heterodisulfide + 2 Oxidized ferredoxin + 2 Hydrogen (R11943, EC 1.8.98.5). Catalysed by heterodisulfide reductase subunit A2: hdrA; heterodisulfide reductase subunit B2: hdrB; heterodisulfide reductase subunit C2: hdrC; F420-non-reducing hydrogenase large subunit: mvhA|vhcA (Dform_00937); F420-non-reducing hydrogenase iron-sulfur subunit: mvhD|vhcD (Dform_00940); F420-non-reducing hydrogenase small subunit: mvhG|vhcG (Dform_00938).
* Coenzyme M 7-mercaptoheptanoylthreonine-phosphate heterodisulfide => Coenzyme B + Coenzyme M. Coenzyme B + Coenzyme M + 2 Reduced ferredoxin + 2 CO2 + 2 H+ <=> Coenzyme M 7-mercaptoheptanoylthreonine-phosphate heterodisulfide + 2 Oxidized ferredoxin + 2 Formate (R11944, EC 1.8.98.6). Catalysed by heterodisulfide reductase subunit A2: hdrA; heterodisulfide reductase subunit B2: hdrB; heterodisulfide reductase subunit C2: hdrC; F420-non-reducing hydrogenase iron-sulfur subunit: mvhD|vhcD.
* Acetate => Acetyl-CoA. ATP + Acetate + CoA <=> AMP + Diphosphate + Acetyl-CoA (R00235, EC 6.2.1.1). Catalysed by acetyl-CoA synthetase: acs (Dform_01190).
* Acetyl-CoA => 5-Methyl-5,6,7,8-tetrahydromethanopterin. Acetyl-CoA + 5,6,7,8-Tetrahydromethanopterin <=> CoA + 5-Methyl-5,6,7,8-tetrahydromethanopterin + CO (R09096). Catalysed by acetyl-CoA decarbonylase/synthase, CODH/ACS complex subunit delta: cdhD|acsD (Dform_00913); acetyl-CoA decarbonylase/synthase, CODH/ACS complex subunit gamma: cdhE|acsC (Dform_00888), cdhE|acsC (Dform_00915).
* CO2 <=> CO. CO + H2O + 2 Oxidized ferredoxin <=> CO2 + 2 Reduced ferredoxin + 2 H+ (R07157, EC 1.2.7.4). Catalysed by anaerobic carbon-monoxide dehydrogenase iron sulfur subunit: Dform_01063.
* Formate + Tetrahydrofolate => 10-Formyltetrahydrofolate. Tetrahydrofolate + Formate + ATP <=> ADP + Orthophosphate + 10-Formyltetrahydrofolate (R00943, EC 6.3.4.3). Catalysed by formate--tetrahydrofolate ligase: fhs (Dform_00881), fhs (Dform_00909).
* 10-Formyltetrahydrofolate => 5,10-Methenyltetrahydrofolate. 5,10-Methenyltetrahydrofolate + H2O <=> 10-Formyltetrahydrofolate + H+ (R01655, EC 3.5.4.9). Catalysed by methylenetetrahydrofolate dehydrogenase (NADP+) / methenyltetrahydrofolate cyclohydrolase: folD (Dform_00884), folD (Dform_00912).
* 5,10-Methenyltetrahydrofolate => 5,10-Methylenetetrahydrofolate. 5,10-Methylenetetrahydrofolate + NADP+ <=> 5,10-Methenyltetrahydrofolate + NADPH (R01220, EC 1.5.1.5). Catalysed by methylenetetrahydrofolate dehydrogenase (NADP+) / methenyltetrahydrofolate cyclohydrolase: folD.
* 5-Methyltetrahydrofolate + CO => Acetyl-CoA + Tetrahydrofolate. Tetrahydrofolate + Acetyl-CoA <=> 5-Methyltetrahydrofolate + CoA + CO (R10243, EC 2.3.1.169). Catalysed by acetyl-CoA decarbonylase/synthase, CODH/ACS complex subunit delta: cdhD|acsD; acetyl-CoA decarbonylase/synthase, CODH/ACS complex subunit gamma: cdhE|acsC; acetyl-CoA synthase: acsB (Dform_00887), acsB (Dform_00914).
* 3-Phospho-D-glycerate => 3-Phosphonooxypyruvate. 3-Phospho-D-glycerate + NAD+ <=> 3-Phosphonooxypyruvate + NADH + H+ (R01513, EC 1.1.1.95). Catalysed by D-3-phosphoglycerate dehydrogenase / 2-oxoglutarate reductase: serA (Dform_00958).
* CO => Acetyl-CoA. Acetyl-CoA + Tetrahydrosarcinapterin <=> CoA + 5-Methyl-H4SPT + CO (R10219). Catalysed by acetyl-CoA decarbonylase/synthase, CODH/ACS complex subunit delta: cdhD|acsD; acetyl-CoA decarbonylase/synthase, CODH/ACS complex subunit gamma: cdhE|acsC.
* D-Ribose 5-phosphate <=> 5-Phospho-alpha-D-ribose 1-diphosphate. ATP + D-Ribose 5-phosphate <=> AMP + 5-Phospho-alpha-D-ribose 1-diphosphate (R01049, EC 2.7.6.1). Catalysed by ribose-phosphate pyrophosphokinase: prs (Dform_01544).
* (S)-3-Hydroxybutanoyl-CoA <=> Acetoacetyl-CoA. (S)-3-Hydroxybutanoyl-CoA + NADP+ <=> Acetoacetyl-CoA + NADPH + H+ (R01976, EC 1.1.1.157). Catalysed by 3-hydroxybutyryl-CoA dehydrogenase: Dform_01553.
* alpha-D-Glucose 6-phosphate <=> beta-D-Fructose 6-phosphate (R02740, EC 5.3.1.9). Catalysed by glucose/mannose-6-phosphate isomerase: pgi-pmi.
* Formate => CO2. Formate + NAD+ <=> H+ + CO2 + NADH (R00519, EC 1.17.1.9). Catalysed by formate dehydrogenase major subunit: fdoG|fdfH (Dform_00419).

[Other genes on the map]
* Dform_00354: Threonine dehydrogenase [K22969; EC 1.1.1.47]

Name of this pathway: Carbon metabolism - Dehalogenimonas formicexedens
KEGG pathway dfo01200
Class: Pathway map

[Modules complete in this genome]
* Cysteine biosynthesis, serine => cysteine (M00021)
* PRPP biosynthesis, ribose-5P => PRPP (M00005)
* Pentose phosphate pathway, non-oxidative phase, fructose-6P => ribose-5P (M00007)
* Pyruvate oxidation, pyruvate => acetyl-CoA (M00307)
